Pathway: Thiamine metabolism - Xanthomonas citri subsp. citri Aw12879
KEGG pathway xci00730
Organism: Xanthomonas citri subsp. citri Aw12879 (Prokaryotes > Bacteria > other Gammaproteobacteria > Xanthomonas)
The steps and any description are KEGG's general ones. This genome's genes are matched to them by orthology.
Class: Metabolism > Metabolism of cofactors and vitamins

Thiamine biosynthesis, prokaryotes, AIR (+ DXP/tyrosine) => TMP/TPP (module M00127, partly present):
1. Sulfur-carrier protein => Adenylyl-[sulfur-carrier protein]. Reaction R07459. No gene is listed for this step.
2. Adenylyl-[sulfur-carrier protein] => Thiocarboxy-[sulfur-carrier protein]. Reaction R07461. No gene is listed for this step.
3. New starting compound: L-Tyrosine => Iminoglycine. Reaction R10246. No gene is listed for this step.
4. 1-Deoxy-D-xylulose 5-phosphate + Iminoglycine + Thiocarboxy-[sulfur-carrier protein] => 2-[(2R,5Z)-2-Carboxy-4-methylthiazol-5(2H)-ylidene]ethyl phosphate. 1-Deoxy-D-xylulose 5-phosphate + Iminoglycine + Thiocarboxy-[sulfur-carrier protein] <=> 2-[(2R,5Z)-2-Carboxy-4-methylthiazol-5(2H)-ylidene]ethyl phosphate + Sulfur-carrier protein + 2 H2O (R10247, EC 2.8.1.10). Catalysed by thiazole synthase: thiG (XCAW_01024).
5. 2-[(2R,5Z)-2-Carboxy-4-methylthiazol-5(2H)-ylidene]ethyl phosphate => 2-(2-Carboxy-4-methylthiazol-5-yl)ethyl phosphate. Reaction R09977. No gene is listed for this step.
6. New starting compound: Aminoimidazole ribotide => 4-Amino-2-methyl-5-(phosphooxymethyl)pyrimidine. Aminoimidazole ribotide + S-Adenosyl-L-methionine <=> 4-Amino-2-methyl-5-(phosphooxymethyl)pyrimidine + 5'-Deoxyadenosine + L-Methionine + Formate + CO (R03472, EC 4.1.99.17). Catalysed by phosphomethylpyrimidine synthase: thiC (XCAW_04141).
7. 4-Amino-2-methyl-5-(phosphooxymethyl)pyrimidine => 4-Amino-5-hydroxymethyl-2-methylpyrimidine diphosphate. ATP + 4-Amino-2-methyl-5-(phosphooxymethyl)pyrimidine <=> ADP + 4-Amino-5-hydroxymethyl-2-methylpyrimidine diphosphate (R04509, EC 2.7.4.7). Catalysed by hydroxymethylpyrimidine/phosphomethylpyrimidine kinase: thiD (XCAW_02315).
8. 4-Amino-5-hydroxymethyl-2-methylpyrimidine diphosphate + 2-(2-Carboxy-4-methylthiazol-5-yl)ethyl phosphate => Thiamin monophosphate. 4-Amino-5-hydroxymethyl-2-methylpyrimidine diphosphate + 2-(2-Carboxy-4-methylthiazol-5-yl)ethyl phosphate <=> Thiamin monophosphate + Diphosphate + CO2 (R10712, EC 2.5.1.3). Catalysed by thiamine-phosphate pyrophosphorylase: thiE (XCAW_04108).
9. Thiamin monophosphate => Thiamin diphosphate. ATP + Thiamin monophosphate <=> ADP + Thiamin diphosphate (R00617, EC 2.7.4.16). Catalysed by thiamine-monophosphate kinase: thiL (XCAW_03830).

Thiamine salvage pathway, HMP/HET => TMP (module M00899, partly present):
1. 5-(2-Hydroxyethyl)-4-methylthiazole => 4-Methyl-5-(2-phosphooxyethyl)thiazole. Reaction R04448. No gene is listed for this step.
2. New starting compound: 4-Amino-5-hydroxymethyl-2-methylpyrimidine => 4-Amino-2-methyl-5-(phosphooxymethyl)pyrimidine. ATP + 4-Amino-5-hydroxymethyl-2-methylpyrimidine <=> ADP + 4-Amino-2-methyl-5-(phosphooxymethyl)pyrimidine (R03471, EC 2.7.1.49). Catalysed by hydroxymethylpyrimidine/phosphomethylpyrimidine kinase: thiD.
3. 4-Amino-2-methyl-5-(phosphooxymethyl)pyrimidine => 4-Amino-5-hydroxymethyl-2-methylpyrimidine diphosphate. Reaction R04509 (thiD), as in step 7 of module M00127.
4. 4-Amino-5-hydroxymethyl-2-methylpyrimidine diphosphate + 4-Methyl-5-(2-phosphooxyethyl)thiazole => Thiamin monophosphate. 4-Amino-5-hydroxymethyl-2-methylpyrimidine diphosphate + 4-Methyl-5-(2-phosphooxyethyl)thiazole <=> Diphosphate + Thiamin monophosphate (R03223, EC 2.5.1.3). Catalysed by thiamine-phosphate pyrophosphorylase: thiE.

Further reactions:
- Thiamin monophosphate => Thiamine. Thiamin monophosphate + H2O <=> Thiamine + Orthophosphate (R02135, EC 3.1.3.1, 3.1.3.100). Catalysed by alkaline phosphatase: phoA (XCAW_01414); ribosome biogenesis GTPase / thiamine phosphate phosphatase: XCAW_04190.
- Thiamin diphosphate => Thiamin monophosphate. Thiamin diphosphate + H2O <=> Thiamin monophosphate + Orthophosphate (R00615, EC 3.6.1.-). Catalysed by ribosome biogenesis GTPase / thiamine phosphate phosphatase: XCAW_04190.
- Thiamin diphosphate => Thiamin triphosphate. Thiamin diphosphate + ADP <=> Thiamin triphosphate + AMP (R11319, EC 2.7.4.3). Catalysed by adenylate kinase: adk (XCAW_04131).
- D-Glyceraldehyde 3-phosphate + Pyruvate => 1-Deoxy-D-xylulose 5-phosphate. Pyruvate + D-Glyceraldehyde 3-phosphate <=> 1-Deoxy-D-xylulose 5-phosphate + CO2 (R05636, EC 2.2.1.7). Catalysed by 1-deoxy-D-xylulose-5-phosphate synthase: dxs (XCAW_02246).
